Propanoate metabolism in Veillonella seminalis (metagenomic species pangenome msp_0923)
Subsystem of Gut microbiome atlas model msp_0923, a genome-scale metabolic model of Veillonella seminalis (metagenomic species pangenome msp_0923). It holds 9 reactions.
The model file names no subsystems; reactions are grouped by the subsystem or pathway that their identifiers have in BiGG, VMH, KEGG or MetaCyc, so a group may be only a fragment of its pathway.

reaction | equation | compartment | EC | gene rule | PMID
rxn00748: Glycerone-phosphate phospho-lyase | Glycerone-phosphate => Phosphate + H+ + 2-Oxopropanal | cytosol | 4.2.3.3 | - | -
rxn00990: Acetoacetyl-CoA:acetate CoA-transferase | Acetate + Acetoacetyl-CoA <=> Acetyl-CoA + Acetoacetate | cytosol | 2.8.3.8 | - | -
rxn01615: Propane-1,2-diol:NAD+ oxidoreductase | NADH + H+ + L-Lactaldehyde => NAD + 1,2-Propanediol | cytosol | 1.1.1.77 | - | -
rxn01709: Propane-1,2-diol hydro-lyase | 1,2-Propanediol => H2O + Propanal | cytosol | 4.2.1.28 | - | -
rxn01710: Propane-1,3-diol:NAD+ 1-oxidoreductase | NADH + H+ + Propanal => NAD + Optal | cytosol | 1.1.1.202 | - | -
rxn04794: Acetyl-CoA:formate C-acetyltransferase | CoA + 2-Oxobutyrate => Formate + Propionyl-CoA | cytosol | 2.3.1.54 | - | -
rxn00670: acetyl-CoA:phosphate acetyltransferase | Phosphate + H+ + Propionyl-CoA <=> CoA + Propionyl phosphate | cytosol | 2.3.1.8 | - | -
rxn00985: ATP:acetate phosphotransferase | ADP + Propionyl phosphate => ATP + H+ + Propionate | cytosol | 2.7.2.1, 2.7.2.15 | - | -
rxn06691: Propanoyl-CoA:(acceptor) 2,3-oxidoreductase | Propionyl-CoA + Electron-transferring flavoprotein <=> Acrylyl-CoA + Reduced electron-transferring flavoprotein | cytosol | 1.3.99.3 | - | -